One subsystem of Lactobacillus curvatus CRL 705 (Tjmoutinho/Lactobacillus), a genome-scale metabolic model of Latilactobacillus curvatus CRL 705: 7 reactions and 8 genes.
The model file names no subsystems; reactions are grouped by the subsystem or pathway that their identifiers have in BiGG, VMH, KEGG or MetaCyc, so a group may be only a fragment of its pathway.

reaction | equation | compartment | EC | gene rule | PMID
ATP:6-deoxy-L-galactose 1-phosphotransferase | ATP + L-Fucose ⇌ ADP + H+ + L-Fucose 1-phosphate | cytosol | 2.7.1.52 | 1074451_._3_._peg_._1408 | -
ATP:D-fructose 1-phosphotransferase | ATP + D-Fructose ⇌ ADP + H+ + D-fructose-1-phosphate | cytosol | 2.7.1.3 | 1074451_._3_._peg_._1683 | -
ATP:D-fructose-1-phosphate 6-phosphotransferase | ATP + D-fructose-1-phosphate ⇌ ADP + H+ + D-fructose-1,6-bisphosphate | cytosol | 2.7.1.56 | (1074451_._3_._peg_._1408 and 1074451_._3_._peg_._789) or 1074451_._3_._peg_._1505 | -
D-Fructose 1-phosphate D-glyceraldehyde-3-phosphate-lyase | D-fructose-1-phosphate ⇌ Glycerone-phosphate + D-Glyceraldehyde | cytosol | 4.1.2.13 | 1074451_._3_._peg_._1301 | -
L-Rhamnulose-1-phosphate lactaldehyde-lyase | L-Rhamnulose 1-phosphate ⇌ Glycerone-phosphate + L-Lactaldehyde | cytosol | 4.1.2.19 | 1074451_._3_._peg_._82 | -
ATP:D-glyceraldehyde 3-phosphotransferase | ATP + D-Glyceraldehyde ⇌ ADP + H+ + Glyceraldehyde3-phosphate | cytosol | 2.7.1.28 | 1074451_._3_._peg_._363 | -
D-Mannose 6-phosphate 1,6-phosphomutase | D-mannose-6-phosphate ⇌ D-Mannose1-phosphate | cytosol | 5.4.2.8 | 1074451_._3_._peg_._567 | -

Genes: 1074451_._3_._peg_._363, 1074451_._3_._peg_._1408, 1074451_._3_._peg_._789, 1074451_._3_._peg_._1505, 1074451_._3_._peg_._1683, 1074451_._3_._peg_._1301, 1074451_._3_._peg_._82, 1074451_._3_._peg_._567

Subsystem: Fructose and mannose metabolism